Pathway: Metabolic pathways - Microbispora hainanensis (part 7 of 9)
KEGG pathway mhai01100
Organism: Microbispora hainanensis (Prokaryotes > Bacteria > Actinomycetota > Microbispora)
Derived from the reference map by orthology, which does not show that the pathway is active here.

Further reactions:
- L-Phenylalanine <=> 2-Phenylacetamide. L-Phenylalanine + Oxygen <=> 2-Phenylacetamide + CO2 (R00698, EC 1.11.1.21). Catalysed by catalase-peroxidase: katG (OHB01_31030).
- L-Phenylalanine <=> L-Tyrosine. Tetrahydrobiopterin + L-Phenylalanine + Oxygen <=> Dihydrobiopterin + L-Tyrosine + H2O (R01795, EC 1.14.16.1). Catalysed by phenylalanine-4-hydroxylase: OHB01_20910.
- L-Tyrosine + 3,4-Dihydroxy-L-phenylalanine <=> Dopaquinone. 3,4-Dihydroxy-L-phenylalanine + L-Tyrosine + Oxygen <=> Dopaquinone + 3,4-Dihydroxy-L-phenylalanine + H2O (R02078, EC 1.14.18.1). Catalysed by tyrosinase: OHB01_37640.
- (S)-4-Hydroxymandelate <=> 4-Hydroxyphenylglyoxylate. (S)-4-Hydroxymandelate + Oxygen <=> 4-Hydroxyphenylglyoxylate + Hydrogen peroxide (R06633, EC 1.1.3.46). Catalysed by 4-hydroxymandelate oxidase: OHB01_12360.
- Mandelonitrile <=> Prunasin. Prunasin + H2O <=> Mandelonitrile + D-Glucose (R02558, EC 3.2.1.21). Catalysed by beta-glucosidase: OHB01_31550, OHB01_35640, OHB01_39185, OHB01_39245; beta-glucosidase: OHB01_01010, OHB01_02455, OHB01_08975, OHB01_18670, OHB01_27730, OHB01_33110, OHB01_33190, OHB01_39175.
- Prunasin <=> Amygdalin. Prunasin + D-Glucose <=> Amygdalin + H2O (R02985, EC 3.2.1.21). Catalysed by beta-glucosidase: OHB01_31550, OHB01_35640, OHB01_39185, OHB01_39245; beta-glucosidase: OHB01_01010, OHB01_02455, OHB01_08975, OHB01_18670, OHB01_27730, OHB01_33110, OHB01_33190, OHB01_39175.
- Quercetin <=> Isoquercitrin. Isoquercitrin + H2O <=> Quercetin + beta-D-Glucose (R13065, EC 3.2.1.21). Catalysed by beta-glucosidase: OHB01_31550, OHB01_35640, OHB01_39185, OHB01_39245; beta-glucosidase: OHB01_01010, OHB01_02455, OHB01_08975, OHB01_18670, OHB01_27730, OHB01_33110, OHB01_33190, OHB01_39175.
- Ferulate <=> Feruloyl-CoA. Ferulate + CoA + ATP <=> Feruloyl-CoA + Products of ATP breakdown (R05744, EC 6.2.1.34). Catalysed by trans-feruloyl-CoA synthase: OHB01_31205.
- 4-Coumaryl alcohol <=> p-Hydroxyphenyl lignin (R04007, EC 1.11.1.21). Catalysed by catalase-peroxidase: katG.
- Coniferyl alcohol <=> Guaiacyl lignin (R02596, EC 1.11.1.21). Catalysed by catalase-peroxidase: katG.
- Sinapyl alcohol <=> Syringyl lignin (R03919, EC 1.11.1.21). Catalysed by catalase-peroxidase: katG.
- Itaconate <=> Itaconyl-CoA. ATP + Itaconate + CoA <=> ADP + Orthophosphate + Itaconyl-CoA (R02404, EC 6.2.1.5). Catalysed by succinyl-CoA synthetase alpha subunit: sucD; succinyl-CoA synthetase beta subunit: sucC.
- D-Fructose 6-phosphate <=> D-Fructose 1,6-bisphosphate. Diphosphate + D-Fructose 6-phosphate <=> Orthophosphate + D-Fructose 1,6-bisphosphate (R00764, EC 2.7.1.90). Catalysed by ATP-dependent phosphofructokinase / diphosphate-dependent phosphofructokinase: OHB01_23685.
- D-Ribulose 5-phosphate <=> D-Ribitol 5-phosphate. D-Ribitol 5-phosphate + NADP+ <=> D-Ribulose 5-phosphate + NADPH + H+ (R01525, EC 1.1.1.405). Catalysed by ribitol-5-phosphate 2-dehydrogenase (NADP+) / D-ribitol-5-phosphate cytidylyltransferase: OHB01_17350.
- D-Ribulose 5-phosphate <=> D-Ribulose. ATP + D-Ribulose <=> ADP + D-Ribulose 5-phosphate (R01526, EC 2.7.1.16). Catalysed by L-ribulokinase: araB (OHB01_39665).
- GTP <=> Guanosine 3'-diphosphate 5'-triphosphate. ATP + GTP <=> AMP + Guanosine 3'-diphosphate 5'-triphosphate (R00429, EC 2.7.6.5). Catalysed by GTP diphosphokinase / guanosine-3',5'-bis(diphosphate) 3'-diphosphatase: OHB01_35100.
- Guanosine 3'-diphosphate 5'-triphosphate <=> Guanosine 3',5'-bis(diphosphate). Guanosine 3'-diphosphate 5'-triphosphate + H2O <=> Guanosine 3',5'-bis(diphosphate) + Orthophosphate (R03409, EC 3.6.1.11, 3.6.1.40). Catalysed by exopolyphosphatase / guanosine-5'-triphosphate,3'-diphosphate pyrophosphatase: OHB01_05170, OHB01_30610.
- Guanosine 3',5'-bis(diphosphate) <=> GDP. Guanosine 3',5'-bis(diphosphate) + H2O <=> GDP + Diphosphate (R00336, EC 3.1.7.2). Catalysed by GTP diphosphokinase / guanosine-3',5'-bis(diphosphate) 3'-diphosphatase: OHB01_35100.
- GDP <=> GTP. GTP + Pyruvate <=> GDP + Phosphoenolpyruvate (R00430, EC 2.7.1.40). Catalysed by pyruvate kinase: pyk.
- GTP <=> 3',5'-Cyclic GMP. GTP <=> 3',5'-Cyclic GMP + Diphosphate (R00434, EC 4.6.1.1). Catalysed by adenylate cyclase: OHB01_17200.
- Guanine <=> GMP. GMP + Diphosphate <=> Guanine + 5-Phospho-alpha-D-ribose 1-diphosphate (R01229, EC 2.4.2.8). Catalysed by hypoxanthine phosphoribosyltransferase: hpt (OHB01_08305).
- Xanthine <=> Xanthosine 5'-phosphate. Xanthosine 5'-phosphate + Diphosphate <=> Xanthine + 5-Phospho-alpha-D-ribose 1-diphosphate (R02142, EC 2.4.2.8). Catalysed by hypoxanthine phosphoribosyltransferase: hpt.
- Xanthosine 5'-phosphate <=> Xanthosine. Xanthosine 5'-phosphate + H2O <=> Xanthosine + Orthophosphate (R02719, EC 3.1.3.5). Catalysed by 5'-nucleotidase: OHB01_15215; 5'-nucleotidase: OHB01_33355.
- Xanthosine <=> Xanthine. Xanthosine + Orthophosphate <=> Xanthine + alpha-D-Ribose 1-phosphate (R02297, EC 2.4.2.1). Catalysed by purine-nucleoside phosphorylase: OHB01_16860.
- dGTP <=> dGMP. dGTP + H2O <=> dGMP + Diphosphate (R01855, EC 3.6.1.-). Catalysed by XTP/dITP diphosphohydrolase: rdgB (OHB01_20200).
- dGTP <=> Deoxyguanosine. dGTP + H2O <=> Deoxyguanosine + Triphosphate (R01856, EC 3.1.5.1). Catalysed by dGTPase: OHB01_22480.
- Deoxyguanosine <=> dGMP. dGMP + H2O <=> Deoxyguanosine + Orthophosphate (R01968, EC 3.1.3.5). Catalysed by 5'-nucleotidase: OHB01_15215; 5'-nucleotidase: OHB01_33355.
- Deoxyguanosine <=> Guanine. Deoxyguanosine + Orthophosphate <=> Guanine + 2-Deoxy-D-ribose 1-phosphate (R01969, EC 2.4.2.1). Catalysed by purine-nucleoside phosphorylase: OHB01_16860.
- Tetrahydrofolate <=> 10-Formyltetrahydrofolate. 10-Formyltetrahydrofolate + H2O <=> Formate + Tetrahydrofolate (R00944, EC 3.5.1.10). Catalysed by formyltetrahydrofolate deformylase: purU (OHB01_00250), purU (OHB01_19060).
- Folinic acid <=> 5,10-Methenyltetrahydrofolate. ATP + Folinic acid + H+ <=> ADP + Orthophosphate + 5,10-Methenyltetrahydrofolate (R02301, EC 6.3.3.2). Catalysed by 5-formyltetrahydrofolate cyclo-ligase: OHB01_05690, OHB01_26780.
- Tetrahydrofolate <=> 10-Formyltetrahydrofolate. L-Methionyl-tRNA + 10-Formyltetrahydrofolate <=> Tetrahydrofolate + N-Formylmethionyl-tRNA (R03940, EC 2.1.2.9). Catalysed by methionyl-tRNA formyltransferase: fmt (OHB01_23955).
- Tetrahydrofolate <=> 5,10-Methenyltetrahydrofolate. 5'-Phosphoribosylglycinamide + 5,10-Methenyltetrahydrofolate + H2O <=> 5'-Phosphoribosyl-N-formylglycinamide + Tetrahydrofolate (R04326, EC 2.1.2.2). Catalysed by phosphoribosylglycinamide formyltransferase 1: purN.
- Methanethiol <=> Hydrogen sulfide. Methanethiol + Oxygen + H2O <=> Hydrogen sulfide + Formaldehyde + Hydrogen peroxide (R01851, EC 1.8.3.4). Catalysed by methanethiol oxidase: OHB01_20815.
- Thiosulfate <=> Sulfite. Thiosulfate + Cyanide ion <=> Sulfite + Thiocyanate (R01931, EC 2.8.1.1). Catalysed by thiosulfate/3-mercaptopyruvate sulfurtransferase: OHB01_15255, OHB01_18795, OHB01_38950.
- Adenylyl sulfate <=> P1,P4-Bis(5'-adenosyl)tetraphosphate. Adenylyl sulfate + ATP <=> Sulfate + P1,P4-Bis(5'-adenosyl)tetraphosphate (R01618, EC 2.7.7.53). Catalysed by ATP adenylyltransferase: OHB01_35205.
- AMP <=> Adenosine. ATP + Adenosine <=> ADP + AMP (R00185, EC 2.7.1.20). Catalysed by adenosine kinase: OHB01_23470.
- Adenosine <=> Adenine. Adenosine + Orthophosphate <=> Adenine + alpha-D-Ribose 1-phosphate (R01561, EC 2.4.2.1). Catalysed by purine-nucleoside phosphorylase: OHB01_16860; purine-nucleoside/S-methyl-5'-thioadenosine phosphorylase / adenosine deaminase: pgeF.
- AMP <=> Adenine. AMP + Diphosphate <=> Adenine + 5-Phospho-alpha-D-ribose 1-diphosphate (R00190, EC 2.4.2.7). Catalysed by adenine phosphoribosyltransferase: OHB01_35105.
- P1,P4-Bis(5'-adenosyl)tetraphosphate <=> ADP. ADP + ATP <=> Orthophosphate + P1,P4-Bis(5'-adenosyl)tetraphosphate (R00126, EC 2.7.7.53). Catalysed by ATP adenylyltransferase: OHB01_35205.
- ATP <=> 3',5'-Cyclic AMP. ATP <=> 3',5'-Cyclic AMP + Diphosphate (R00089, EC 4.6.1.1). Catalysed by adenylate cyclase: OHB01_17200.
- 3',5'-Cyclic AMP <=> AMP. 3',5'-Cyclic AMP + H2O <=> AMP (R00191, EC 3.1.4.53). Catalysed by 3',5'-cyclic-AMP phosphodiesterase: OHB01_09710.
- dATP <=> dADP. dATP + Pyruvate <=> dADP + Phosphoenolpyruvate (R01138, EC 2.7.1.40). Catalysed by pyruvate kinase: pyk.
- dADP <=> dAMP. ATP + dAMP <=> ADP + dADP (R01547, EC 2.7.4.3). Catalysed by adenylate kinase: OHB01_16080.
- dAMP <=> Deoxyadenosine. dAMP + H2O <=> Deoxyadenosine + Orthophosphate (R02088, EC 3.1.3.5). Catalysed by 5'-nucleotidase: OHB01_15215; 5'-nucleotidase: OHB01_33355.
- Deoxyadenosine <=> Deoxyinosine. Deoxyadenosine + H2O <=> Deoxyinosine + Ammonia (R02556, EC 3.5.4.4). Catalysed by adenosine deaminase: OHB01_15870, OHB01_16820, add.
- Deoxyadenosine <=> Adenine. Deoxyadenosine + Orthophosphate <=> Adenine + 2-Deoxy-D-ribose 1-phosphate (R02557, EC 2.4.2.1). Catalysed by purine-nucleoside phosphorylase: OHB01_16860.
- Dimethyl sulfone <=> Methanesulfonic acid. Dimethyl sulfone + 2 Reduced FMN + 2 Oxygen <=> Methanesulfonic acid + Formaldehyde + 2 FMN + 2 H2O (R10203, EC 1.14.14.35). Catalysed by dimethylsulfone monooxygenase: sfnG (OHB01_34170).
- Methanesulfonic acid <=> Sulfite. Methanesulfonic acid + Reduced FMN + Oxygen <=> FMN + Sulfite + H2O + Formaldehyde (R10206, EC 1.14.14.34, 1.14.14.5). Catalysed by FMN reductase: OHB01_31480, ssuE (OHB01_34180); alkanesulfonate monooxygenase: OHB01_00590, OHB01_00595, OHB01_19175, OHB01_24035, OHB01_34185, OHB01_36600, OHB01_36660.
- L-Methionine <=> Methanethiol. L-Methionine + H2O <=> Methanethiol + Ammonia + 2-Oxobutanoate (R00654, EC 4.4.1.11). Catalysed by methionine-gamma-lyase: OHB01_23095.
- Cob(I)yrinate a,c diamide <=> Adenosyl cobyrinate a,c diamide. Cob(I)yrinate a,c diamide + ATP <=> Adenosyl cobyrinate a,c diamide + Triphosphate (R05220, EC 2.5.1.17). Catalysed by cob(I)alamin adenosyltransferase: OHB01_19945; cob(I)alamin adenosyltransferase: cobO.
- 1-(5'-Phosphoribosyl)-5-amino-4-imidazolecarboxamide <=> 5-Amino-4-imidazolecarboxyamide. 1-(5'-Phosphoribosyl)-5-amino-4-imidazolecarboxamide + Diphosphate <=> 5-Amino-4-imidazolecarboxyamide + 5-Phospho-alpha-D-ribose 1-diphosphate (R04378, EC 2.4.2.7). Catalysed by adenine phosphoribosyltransferase: OHB01_35105.
- Inosine <=> Hypoxanthine. Inosine + H2O <=> Hypoxanthine + D-Ribose (R01770, EC 3.2.2.2). Catalysed by inosine/uridine nucleosidase: OHB01_35725.
- Hypoxanthine <=> Deoxyinosine. Deoxyinosine + Orthophosphate <=> Hypoxanthine + 2-Deoxy-D-ribose 1-phosphate (R02748, EC 2.4.2.1). Catalysed by purine-nucleoside phosphorylase: OHB01_16860.
- IMP <=> Hypoxanthine. IMP + Diphosphate <=> Hypoxanthine + 5-Phospho-alpha-D-ribose 1-diphosphate (R01132, EC 2.4.2.8). Catalysed by hypoxanthine phosphoribosyltransferase: hpt.
- IMP <=> GMP. IMP + Ammonia + NADP+ <=> GMP + NADPH + H+ (R01134, EC 1.7.1.7). Catalysed by GMP reductase: OHB01_39475.
- Dimethylallyl diphosphate <=> tRNA containing 6-isopentenyladenosine. Dimethylallyl diphosphate + tRNA adenine <=> Diphosphate + tRNA containing 6-isopentenyladenosine (R01122, EC 2.5.1.75). Catalysed by tRNA dimethylallyltransferase: miaA (OHB01_21870).
- 3-Methyl-2-oxobutanoic acid <=> L-Valine. L-Valine + H2O + NAD+ <=> 3-Methyl-2-oxobutanoic acid + Ammonia + NADH + H+ (R01434, EC 1.4.1.23). Catalysed by valine dehydrogenase (NAD+): OHB01_06905.
- 3-Methyl-2-oxobutanoic acid <=> [Dihydrolipoyllysine-residue (2-methylpropanoyl)transferase] S-(2-methylpropanoyl)dihydrolipoyllysine. 3-Methyl-2-oxobutanoic acid + Enzyme N6-(lipoyl)lysine <=> [Dihydrolipoyllysine-residue (2-methylpropanoyl)transferase] S-(2-methylpropanoyl)dihydrolipoyllysine + CO2 (R01701, EC 1.2.4.4). Catalysed by 2-oxoisovalerate dehydrogenase E1 component subunit alpha: pdhA; 2-oxoisovalerate dehydrogenase E1 component subunit beta: OHB01_06785; 2-oxoisovalerate dehydrogenase E1 component: OHB01_37025.
- 2-Oxobutanoate <=> 2-(alpha-Hydroxypropyl)thiamine diphosphate. 2-Oxobutanoate + Thiamin diphosphate <=> 2-(alpha-Hydroxypropyl)thiamine diphosphate + CO2 (R10996, EC 1.2.4.4). Catalysed by 2-oxoisovalerate dehydrogenase E1 component subunit alpha: pdhA; 2-oxoisovalerate dehydrogenase E1 component subunit beta: OHB01_06785; 2-oxoisovalerate dehydrogenase E1 component: OHB01_37025.
- 2-(alpha-Hydroxypropyl)thiamine diphosphate <=> Enzyme N6-(S-propyldihydrolipoyl)lysine. 2-(alpha-Hydroxypropyl)thiamine diphosphate + Enzyme N6-(lipoyl)lysine <=> Enzyme N6-(S-propyldihydrolipoyl)lysine + Thiamin diphosphate (R10997, EC 1.2.4.4). Catalysed by 2-oxoisovalerate dehydrogenase E1 component subunit alpha: pdhA; 2-oxoisovalerate dehydrogenase E1 component subunit beta: OHB01_06785; 2-oxoisovalerate dehydrogenase E1 component: OHB01_37025.
- (S)-3-Methyl-2-oxopentanoic acid <=> [Dihydrolipoyllysine-residue (2-methylpropanoyl)transferase] S-(2-methylbutanoyl)dihydrolipoyllysine. (S)-3-Methyl-2-oxopentanoic acid + Enzyme N6-(lipoyl)lysine <=> [Dihydrolipoyllysine-residue (2-methylpropanoyl)transferase] S-(2-methylbutanoyl)dihydrolipoyllysine + CO2 (R04225, EC 1.2.4.4). Catalysed by 2-oxoisovalerate dehydrogenase E1 component subunit alpha: pdhA; 2-oxoisovalerate dehydrogenase E1 component subunit beta: OHB01_06785; 2-oxoisovalerate dehydrogenase E1 component: OHB01_37025.
- (S)-2-Methylbutanoyl-CoA <=> [Dihydrolipoyllysine-residue (2-methylpropanoyl)transferase] S-(2-methylbutanoyl)dihydrolipoyllysine. (S)-2-Methylbutanoyl-CoA + Enzyme N6-(dihydrolipoyl)lysine <=> CoA + [Dihydrolipoyllysine-residue (2-methylpropanoyl)transferase] S-(2-methylbutanoyl)dihydrolipoyllysine (R03174, EC 2.3.1.168). Catalysed by 2-oxoisovalerate dehydrogenase E2 component (dihydrolipoyl transacylase): OHB01_06780.
- alpha-D-Glucose <=> D-Fructose (R00878, EC 5.3.1.5). Catalysed by xylose isomerase: xylA (OHB01_11970).
- D-Fructose <=> D-Fructose 6-phosphate. ATP + D-Fructose <=> ADP + D-Fructose 6-phosphate (R00760, EC 2.7.1.4). Catalysed by fructokinase: OHB01_13805.
- D-Fructose 1-phosphate <=> Glycerone phosphate. D-Fructose 1-phosphate <=> Glycerone phosphate + D-Glyceraldehyde (R02568, EC 4.1.2.13). Catalysed by fructose-bisphosphate aldolase, class II: fbaA.
- D-Fructose 1-phosphate <=> D-Fructose 1,6-bisphosphate. ATP + D-Fructose 1-phosphate <=> ADP + D-Fructose 1,6-bisphosphate (R13203, EC 2.7.1.56). Catalysed by 1-phosphofructokinase: pfkB (OHB01_22605).
- alpha-D-Glucose <=> beta-D-Glucose (R01602, EC 5.1.3.3). Catalysed by aldose 1-epimerase: OHB01_02275, OHB01_33195.
- beta-D-Glucose <=> beta-D-Glucose 6-phosphate. ATP + beta-D-Glucose <=> ADP + beta-D-Glucose 6-phosphate (R01600, EC 2.7.1.2). Catalysed by glucokinase: OHB01_32975; glucokinase: OHB01_05040, OHB01_14750, OHB01_23610, OHB01_30685, OHB01_38810.
- beta-D-Glucose <=> beta-D-Glucose 6-phosphate. Polyphosphate + beta-D-Glucose <=> Polyphosphate + beta-D-Glucose 6-phosphate (R02187, EC 2.7.1.63). Catalysed by polyphosphate glucokinase: OHB01_38495.
- alpha-D-Glucose 6-phosphate <=> alpha-D-Glucose. Protein N(pi)-phospho-L-histidine + D-Glucose <=> Protein histidine + alpha-D-Glucose 6-phosphate (R02738, EC 2.7.1.199). Catalysed by sugar PTS system EIIA component: OHB01_17730.
- CTP <=> CMP. CTP + H2O <=> CMP + Diphosphate (R00515, EC 3.6.1.-). Catalysed by nucleoside triphosphate pyrophosphatase: OHB01_39525.
- CMP <=> Cytidine. CMP + H2O <=> Cytidine + Orthophosphate (R00511, EC 3.1.3.5). Catalysed by 5'-nucleotidase: OHB01_15215; 5'-nucleotidase: OHB01_33355.
- Cytidine <=> Uridine. Cytidine + H2O <=> Uridine + Ammonia (R01878, EC 3.5.4.5). Catalysed by cytidine deaminase: OHB01_16775.
- Uridine <=> Uracil. Uridine + H2O <=> Uracil + D-Ribose (R01080, EC 3.2.2.3). Catalysed by inosine/uridine nucleosidase: OHB01_35725.
- Uracil <=> Cytosine. Cytosine + H2O <=> Uracil + Ammonia (R00974, EC 3.5.4.1). Catalysed by cytosine/creatinine deaminase: OHB01_21620.
- Barbiturate <=> 3-Oxo-3-ureidopropanoate. Barbiturate + H2O <=> 3-Oxo-3-ureidopropanoate (R02139, EC 3.5.2.1). Catalysed by barbiturase: OHB01_37300.
- Uracil <=> Pseudouridine 5'-phosphate. Uracil + D-Ribose 5-phosphate <=> Pseudouridine 5'-phosphate + H2O (R01055, EC 4.2.1.70). Catalysed by pseudouridylate synthase: OHB01_07060, OHB01_36930.
- CMP <=> Cytidine. ATP + Cytidine <=> ADP + CMP (R00513, EC 2.7.1.48). Catalysed by uridine kinase: OHB01_06260.
- CMP <=> Cytidine. UTP + Cytidine <=> UDP + CMP (R00516). Catalysed by uridine kinase: OHB01_06260.
- CMP <=> Cytidine. GTP + Cytidine <=> GDP + CMP (R00517, EC 2.7.1.48). Catalysed by uridine kinase: OHB01_06260.
- CMP <=> Cytidine. dATP + Cytidine <=> dADP + CMP (R01548). Catalysed by uridine kinase: OHB01_06260.
- CMP <=> Cytidine. dGTP + Cytidine <=> dGDP + CMP (R02091). Catalysed by uridine kinase: OHB01_06260.
- CMP <=> Cytidine. dCTP + Cytidine <=> dCDP + CMP (R02371). Catalysed by uridine kinase: OHB01_06260.
- CMP <=> Cytidine. dUTP + Cytidine <=> dUDP + CMP (R02372). Catalysed by uridine kinase: OHB01_06260.
- CDP <=> CMP. ATP + CMP <=> ADP + CDP (R00512, EC 2.7.4.25). Catalysed by CMP/dCMP kinase: cmk (OHB01_25140).
- dCTP <=> dUTP. dCTP + H2O <=> dUTP + Ammonia (R02325, EC 3.5.4.13). Catalysed by dCTP deaminase: dcd (OHB01_15195).
- dUDP <=> dUMP. ATP + dUMP <=> ADP + dUDP (R02098, EC 2.7.4.9). Catalysed by dTMP kinase: tmk, OHB01_12850.
- L-Serine <=> Dehydroalanine. L-Serine <=> Dehydroalanine + H2O (R00590, EC 4.3.1.17). Catalysed by L-serine dehydratase: OHB01_20290.
- L-Serine <=> L-Cysteine. L-Serine + Hydrogen sulfide <=> L-Cysteine + H2O (R00891, EC 4.2.1.22). Catalysed by cystathionine beta-synthase: OHB01_05075.
- L-Serine <=> 5,10-Methylenetetrahydromethanopterin. L-Serine + 5,6,7,8-Tetrahydromethanopterin <=> 5,10-Methylenetetrahydromethanopterin + Glycine + H2O (R09099, EC 2.1.2.1). Catalysed by glycine hydroxymethyltransferase: OHB01_19075, OHB01_37540.
- Chitin <=> N-Acetyl-D-glucosamine. Chitin + H2O <=> N-Acetyl-D-glucosamine + Chitin (R01206, EC 3.2.1.14). Catalysed by chitinase: OHB01_03205, OHB01_20845, OHB01_22070.
- Chitin <=> Chitobiose. Chitin + H2O <=> Chitobiose + Chitin (R02334, EC 3.2.1.14). Catalysed by chitinase: OHB01_03205, OHB01_20845, OHB01_22070.
- Chitobiose <=> N-Acetyl-D-glucosamine. Chitobiose + H2O <=> 2 N-Acetyl-D-glucosamine (R00022, EC 3.2.1.52). Catalysed by beta-N-acetylhexosaminidase: OHB01_17750, OHB01_21180, OHB01_21705, OHB01_27510; hexosaminidase: OHB01_02120, OHB01_06940, OHB01_08970.
- Uroporphyrinogen I <=> Coproporphyrinogen I. Uroporphyrinogen I <=> Coproporphyrinogen I + 4 CO2 (R04972, EC 4.1.1.37). Catalysed by uroporphyrinogen decarboxylase: hemE.
- Protoporphyrin <=> Magnesium protoporphyrin. ATP + Protoporphyrin + Magnesium cation + H2O <=> ADP + Orthophosphate + Magnesium protoporphyrin + 2 H+ (R03877, EC 6.6.1.1). Catalysed by magnesium chelatase subunit D: OHB01_28675; magnesium chelatase subunit I: OHB01_05050.
- Heme <=> Heme O. Heme + H2O + trans,trans-Farnesyl diphosphate <=> Heme O + Diphosphate (R07411, EC 2.5.1.141). Catalysed by heme o synthase: OHB01_34650.
- Heme O <=> Heme A. Heme O + H2O + 2 Acceptor <=> Heme A + 2 Reduced acceptor (R07412, EC 1.17.99.9). Catalysed by heme a synthase: OHB01_34600.
- Hydroxyproline <=> L-1-Pyrroline-3-hydroxy-5-carboxylate. Hydroxyproline + NAD+ <=> L-1-Pyrroline-3-hydroxy-5-carboxylate + NADH + H+ (R03291, EC 1.5.1.2). Catalysed by pyrroline-5-carboxylate reductase: proC.
- Hydroxyproline <=> L-1-Pyrroline-3-hydroxy-5-carboxylate. Hydroxyproline + NADP+ <=> L-1-Pyrroline-3-hydroxy-5-carboxylate + NADPH + H+ (R03293, EC 1.5.1.2). Catalysed by pyrroline-5-carboxylate reductase: proC.
- UMP <=> UTP. UTP + H2O <=> UMP + Diphosphate (R00662, EC 3.6.1.-). Catalysed by nucleoside triphosphate pyrophosphatase: OHB01_39525.
- UMP <=> Uridine. UMP + H2O <=> Uridine + Orthophosphate (R00963, EC 3.1.3.5). Catalysed by 5'-nucleotidase: OHB01_15215; 5'-nucleotidase: OHB01_33355.
- UMP <=> Uracil. UMP + Diphosphate <=> Uracil + 5-Phospho-alpha-D-ribose 1-diphosphate (R00966, EC 2.4.2.9). Catalysed by uracil phosphoribosyltransferase: upp (OHB01_07070), upp (OHB01_09640); pyrimidine operon attenuation protein / uracil phosphoribosyltransferase: pyrR (OHB01_23865).
- UMP <=> Uridine. UTP + Uridine <=> UDP + UMP (R00967). Catalysed by uridine kinase: OHB01_06260.
- UMP <=> Uridine. GTP + Uridine <=> GDP + UMP (R00968, EC 2.7.1.48). Catalysed by uridine kinase: OHB01_06260.
- UMP <=> Uridine. ITP + Uridine <=> IDP + UMP (R00970). Catalysed by uridine kinase: OHB01_06260.
- UMP <=> Uridine. dGTP + Uridine <=> dGDP + UMP (R01880). Catalysed by uridine kinase: OHB01_06260.
- UMP <=> Uridine. dTTP + Uridine <=> dTDP + UMP (R02097). Catalysed by uridine kinase: OHB01_06260.
- UMP <=> Uridine. dCTP + Uridine <=> dCDP + UMP (R02327). Catalysed by uridine kinase: OHB01_06260.
- UMP <=> Uridine. dUTP + Uridine <=> dUDP + UMP (R02332). Catalysed by uridine kinase: OHB01_06260.
- Riboflavin <=> FMN. FMN + H2O <=> Riboflavin + Orthophosphate (R00548, EC 3.1.3.102). Catalysed by FMN hydrolase / 5-amino-6-(5-phospho-D-ribitylamino)uracil phosphatase: OHB01_39570.
- Thiamin diphosphate <=> Thiamin monophosphate. Thiamin diphosphate + H2O <=> Thiamin monophosphate + Orthophosphate (R00615, EC 3.6.1.-). Catalysed by ribosome biogenesis GTPase / thiamine phosphate phosphatase: rsgA.
- Thiamin diphosphate <=> Thiamin triphosphate. Thiamin diphosphate + ADP <=> Thiamin triphosphate + AMP (R11319, EC 2.7.4.3). Catalysed by adenylate kinase: OHB01_16080.
- 1-Phosphatidyl-D-myo-inositol <=> Inositol 1-phosphate. 1-Phosphatidyl-D-myo-inositol + H2O <=> Inositol 1-phosphate + 1,2-Diacyl-sn-glycerol (R03332, EC 3.1.4.3). Catalysed by phospholipase C: OHB01_01715, OHB01_08480.
- Inositol 1-phosphate <=> myo-Inositol. Inositol 1-phosphate + H2O <=> myo-Inositol + Orthophosphate (R01185, EC 3.1.3.25). Catalysed by myo-inositol-1(or 4)-monophosphatase: OHB01_00975, OHB01_15550, OHB01_24895, OHB01_38060.
- 2,4,6/3,5-Pentahydroxycyclohexanone <=> 3D-3,5/4-Trihydroxycyclohexane-1,2-dione. 2,4,6/3,5-Pentahydroxycyclohexanone <=> 3D-3,5/4-Trihydroxycyclohexane-1,2-dione + H2O (R02782, EC 4.2.1.44). Catalysed by inosose dehydratase: OHB01_36315.
- 3D-3,5/4-Trihydroxycyclohexane-1,2-dione <=> 5-Deoxy-D-glucuronate. 3D-3,5/4-Trihydroxycyclohexane-1,2-dione + H2O <=> 5-Deoxy-D-glucuronate (R08603, EC 3.7.1.22). Catalysed by 3D-(3,5/4)-trihydroxycyclohexane-1,2-dione acylhydrolase (decyclizing): iolD (OHB01_03240).
- 5-Deoxy-D-glucuronate <=> 2-Deoxy-5-keto-D-gluconic acid (R08503, EC 5.3.1.30). Catalysed by 5-deoxy-glucuronate isomerase: iolB (OHB01_03235).
- 1-Phosphatidyl-D-myo-inositol <=> Phosphatidyl-myo-inositol monomannoside. GDP-D-mannose + 1-Phosphatidyl-D-myo-inositol <=> GDP + Phosphatidyl-myo-inositol monomannoside (R12038, EC 2.4.1.345). Catalysed by phosphatidyl-myo-inositol alpha-mannosyltransferase: OHB01_35175.
- Triacylated phosphatidyl-myo-inositol monomannoside <=> Triacylated phosphatidyl-myo-inositol dimannoside. GDP-D-mannose + Triacylated phosphatidyl-myo-inositol monomannoside <=> GDP + Triacylated phosphatidyl-myo-inositol dimannoside (R12041, EC 2.4.1.346). Catalysed by phosphatidyl-myo-inositol dimannoside synthase: OHB01_23575.
- Phosphatidyl-myo-inositol monomannoside <=> Phosphatidyl-myo-inositol dimannoside. GDP-D-mannose + Phosphatidyl-myo-inositol monomannoside <=> GDP + Phosphatidyl-myo-inositol dimannoside (R12040, EC 2.4.1.346). Catalysed by phosphatidyl-myo-inositol dimannoside synthase: OHB01_23575.
- Menaquinone <=> Menaquinol. Menaquinone + H+ + NADH <=> Menaquinol + NAD+ (R02964, EC 1.6.5.2). Catalysed by NAD(P)H dehydrogenase (quinone): wrbA (OHB01_02405); NAD(P)H dehydrogenase (quinone): OHB01_14955, OHB01_18040, OHB01_19525.
- 3,4-Dihydroxybenzoate <=> 4-Carboxy-2-hydroxymuconate semialdehyde. 3,4-Dihydroxybenzoate + Oxygen <=> 4-Carboxy-2-hydroxymuconate semialdehyde (R01632, EC 1.13.11.8). Catalysed by protocatechuate 4,5-dioxygenase, beta chain: OHB01_35505.
- 4-Hydroxybenzoate <=> 3,4-Dihydroxybenzoate. 4-Hydroxybenzoate + Oxygen + NADPH + H+ <=> 3,4-Dihydroxybenzoate + NADP+ + H2O (R01298, EC 1.14.13.2). Catalysed by p-hydroxybenzoate 3-monooxygenase: pobA (OHB01_28520).
- 2-Polyprenyl-6-methoxy-1,4-benzoquinone <=> 2-Polyprenyl-3-methyl-6-methoxy-1,4-benzoquinone. 2-Polyprenyl-6-methoxy-1,4-benzoquinone + S-Adenosyl-L-methionine <=> 2-Polyprenyl-3-methyl-6-methoxy-1,4-benzoquinone + S-Adenosyl-L-homocysteine (R08774). Catalysed by demethylmenaquinone methyltransferase / 2-methoxy-6-polyprenyl-1,4-benzoquinol methylase: OHB01_13475.
- Links Ubiquinol and Ubiquinone. 2 Ubiquinol + Oxygen + 4 H+ <=> 2 Ubiquinone + 2 H2O + 4 H+ (R11325, EC 7.1.1.7). Catalysed by cytochrome bd ubiquinol oxidase subunit I: OHB01_10395, OHB01_21045, OHB01_31015, OHB01_33255, OHB01_37425; cytochrome bd ubiquinol oxidase subunit II: cydB (OHB01_10390), OHB01_31010, OHB01_33260, cydB (OHB01_37430).
- L-Homocysteine <=> L-Methionine. S-Methyl-L-methionine + L-Homocysteine <=> 2 L-Methionine (R11063, EC 2.1.1.10). Catalysed by homocysteine S-methyltransferase: mmuM (OHB01_23650).
- meso-2,6-Diaminoheptanedioate <=> UDP-N-acetylmuramoyl-L-alanyl-gamma-D-glutamyl-meso-2,6-diaminopimelate. ATP + UDP-N-acetylmuramoyl-L-alanyl-D-glutamate + meso-2,6-Diaminoheptanedioate <=> ADP + Orthophosphate + UDP-N-acetylmuramoyl-L-alanyl-gamma-D-glutamyl-meso-2,6-diaminopimelate (R02788, EC 6.3.2.13). Catalysed by UDP-N-acetylmuramoyl-L-alanyl-D-glutamate--2,6-diaminopimelate ligase: OHB01_24190.
- UDP-N-acetylmuramoyl-L-alanyl-gamma-D-glutamyl-meso-2,6-diaminopimelate <=> UDP-N-acetylmuramoyl-L-alanyl-D-glutamyl-6-carboxy-L-lysyl-D-alanyl-D-alanine. ATP + UDP-N-acetylmuramoyl-L-alanyl-gamma-D-glutamyl-meso-2,6-diaminopimelate + D-Alanyl-D-alanine <=> ADP + Orthophosphate + UDP-N-acetylmuramoyl-L-alanyl-D-glutamyl-6-carboxy-L-lysyl-D-alanyl-D-alanine (R04617, EC 6.3.2.10). Catalysed by UDP-N-acetylmuramoyl-tripeptide--D-alanyl-D-alanine ligase: OHB01_24195.
- UDP-N-acetylmuramoyl-L-alanyl-D-glutamyl-6-carboxy-L-lysyl-D-alanyl-D-alanine <=> Undecaprenyl-diphospho-N-acetylmuramoyl-L-alanyl-D-glutamyl-meso-2,6-diaminopimeloyl-D-alanyl-D-alanine. UDP-N-acetylmuramoyl-L-alanyl-D-glutamyl-6-carboxy-L-lysyl-D-alanyl-D-alanine + di-trans,poly-cis-Undecaprenyl phosphate <=> UMP + Undecaprenyl-diphospho-N-acetylmuramoyl-L-alanyl-D-glutamyl-meso-2,6-diaminopimeloyl-D-alanyl-D-alanine (R05630, EC 2.7.8.13). Catalysed by phospho-N-acetylmuramoyl-pentapeptide-transferase: mraY (OHB01_24200).
- Undecaprenyl-diphospho-N-acetylmuramoyl-L-alanyl-D-glutamyl-meso-2,6-diaminopimeloyl-D-alanyl-D-alanine <=> Undecaprenyl-diphospho-N-acetylmuramoyl-(N-acetylglucosamine)-L-alanyl-D-glutamyl-meso-2,6-diaminopimeloyl-D-alanyl-D-alanine. Undecaprenyl-diphospho-N-acetylmuramoyl-L-alanyl-D-glutamyl-meso-2,6-diaminopimeloyl-D-alanyl-D-alanine + UDP-N-acetyl-alpha-D-glucosamine <=> Undecaprenyl-diphospho-N-acetylmuramoyl-(N-acetylglucosamine)-L-alanyl-D-glutamyl-meso-2,6-diaminopimeloyl-D-alanyl-D-alanine + UDP (R05032, EC 2.4.1.227). Catalysed by UDP-N-acetylglucosamine--N-acetylmuramyl-(pentapeptide) pyrophosphoryl-undecaprenol N-acetylglucosamine transferase: OHB01_10275, murG (OHB01_24215).
- Sucrose <=> D-Glucose + D-Fructose. Sucrose + H2O <=> D-Fructose + D-Glucose (R00801, EC 3.2.1.20). Catalysed by alpha-glucosidase: OHB01_00285, OHB01_19450, OHB01_32995.
- UDP-glucose <=> alpha,alpha'-Trehalose 6-phosphate. UDP-glucose + alpha-D-Glucose 6-phosphate <=> UDP + alpha,alpha'-Trehalose 6-phosphate (R02737, EC 2.4.1.15). Catalysed by trehalose 6-phosphate synthase: OHB01_06585, OHB01_38030.
- alpha,alpha'-Trehalose 6-phosphate <=> alpha,alpha-Trehalose. alpha,alpha'-Trehalose 6-phosphate + H2O <=> alpha,alpha-Trehalose + Orthophosphate (R02778, EC 3.1.3.12). Catalysed by trehalose 6-phosphate phosphatase: otsB (OHB01_06600).
- Cellulose <=> Cellobiose. Cellulose + H2O <=> Cellulose + Cellobiose (R02886, EC 3.2.1.91). Catalysed by cellulose 1,4-beta-cellobiosidase: OHB01_01445, OHB01_13940, OHB01_19125, OHB01_30995.
- Cellobiose <=> D-Glucose. Cellobiose + H2O <=> 2 D-Glucose (R00306, EC 3.2.1.21). Catalysed by beta-glucosidase: OHB01_31550, OHB01_35640, OHB01_39185, OHB01_39245; beta-glucosidase: OHB01_01010, OHB01_02455, OHB01_08975, OHB01_18670, OHB01_27730, OHB01_33110, OHB01_33190, OHB01_39175.
- Cellulose <=> Cellodextrin. Cellulose + H2O <=> Cellulose + Cellodextrin (R11307, EC 3.2.1.4). Catalysed by endoglucanase: OHB01_01950, OHB01_02980, OHB01_03560, OHB01_19130, OHB01_19135, OHB01_39385.
- Cellodextrin <=> Cellobiose. Cellodextrin + (n-2) H2O <=> (n-2) D-Glucose + Cellobiose (R02887, EC 3.2.1.21). Catalysed by beta-glucosidase: OHB01_31550, OHB01_35640, OHB01_39185, OHB01_39245; beta-glucosidase: OHB01_01010, OHB01_02455, OHB01_08975, OHB01_18670, OHB01_27730, OHB01_33110, OHB01_33190, OHB01_39175.
- Cellodextrin <=> Cellobiose (R11308, EC 3.2.1.4, 3.2.1.91). Catalysed by endoglucanase: OHB01_01950, OHB01_02980, OHB01_03560, OHB01_19130, OHB01_19135, OHB01_39385; cellulose 1,4-beta-cellobiosidase: OHB01_01445, OHB01_13940, OHB01_19125, OHB01_30995.
- beta-D-Glucoside <=> D-Glucose. beta-D-Glucoside + H2O <=> D-Glucose + ROH (R03527, EC 3.2.1.21). Catalysed by beta-glucosidase: OHB01_31550, OHB01_35640, OHB01_39185, OHB01_39245; beta-glucosidase: OHB01_01010, OHB01_02455, OHB01_08975, OHB01_18670, OHB01_27730, OHB01_33110, OHB01_33190, OHB01_39175.
